One subsystem of 1659.4 (emmamglass/PATHGENN), a genome-scale metabolic model of Actinomyces israelii: 4 reactions and 8 genes.
The model file names no subsystems; reactions are grouped by the subsystem or pathway that their identifiers have in BiGG, VMH, KEGG or MetaCyc, so a group may be only a fragment of its pathway.
The model names genes by KEGG entries, such as air:NCTC12972_01123. These are probably homologs, not this organism's own genes.

- LacCer + H2O <=> alpha-D-Galactose + Glucocerebroside in the cytosol. R06099 (EC 3.2.1.23), encoded by air:NCTC12972_01123 or hyz:AXW84_20265.
- Digalactosylceramide + H2O <=> Cerebroside + beta D-Galactose in the cytosol. Digalactosylceramide galactohydrolase (EC 3.2.1.22), encoded by stro:STRMOE7_07355 or air:NCTC12972_01877.
- 5-acetamido-3,5-dideoxy-D-glycero-beta-D-galacto-non-2-ulopyranosonate + Cerebroside <=> GM4 + H2O in the cytosol. Acylneuraminyl hydrolase (EC 3.2.1.18), encoded by air:NCTC12972_01330 or air:NCTC12972_01687.
- Sulfatide + H2O <=> Sulfate + H+ + Cerebroside in the cytosol. Sulfatide sulfohydrolase (EC 3.1.6.1, 3.1.6.8), encoded by bvo:Pan97_13920 or vir:X953_15095.

Subsystem: Sphingolipid metabolism